# Phenylalanine metabolism - Bacillus subtilis subsp. natto BEST195
KEGG pathway bso00360
Organism: Bacillus subtilis subsp. natto BEST195 (Prokaryotes > Bacteria > Bacilli > Bacillus)
Derived from the reference map by orthology, which does not show that the pathway is active here.
Class: Metabolism > Amino acid metabolism

Reactions
(3S)-3-Hydroxyadipyl-CoA => 3-Oxoadipyl-CoA. (3S)-3-Hydroxyadipyl-CoA + NAD+ <=> 3-Oxoadipyl-CoA + NADH + H+ (R06941, EC 1.1.1.157). Catalysed by 3-hydroxybutyryl-CoA dehydrogenase: BSNT_08848.
Phenylpyruvate <=> L-Phenylalanine. L-Phenylalanine + 2-Oxoglutarate <=> Phenylpyruvate + L-Glutamate (R00694, EC 2.6.1.1, 2.6.1.9). Catalysed by aspartate aminotransferase: aspB (BSNT_08631); histidinol-phosphate aminotransferase: hisC (BSNT_08657); aspartate aminotransferase: BSNT_07390.
D-Phenylalanine <=> Phenylpyruvate. D-Phenylalanine + 2-Oxoglutarate <=> Phenylpyruvate + D-Glutamate (R01582, EC 2.6.1.21). Catalysed by D-alanine transaminase: dat (BSNT_07400).
L-Phenylalanine => Phenylpyruvate. L-Phenylalanine + H2O + Oxygen <=> Phenylpyruvate + Ammonia + Hydrogen peroxide (R00689, EC 1.4.3.2). Catalysed by L-amino-acid oxidase: yobN (BSNT_08461).
